Pathway: Microbial metabolism in diverse environments - Mucilaginibacter gotjawali (part 2 of 2)
KEGG pathway mgot01120
Organism: Mucilaginibacter gotjawali (Prokaryotes > Bacteria > Bacteroidota > Mucilaginibacter)
The steps and any description are KEGG's general ones. This genome's genes are matched to them by orthology.

[Further reactions]
- 3-Phospho-D-glycerate <=> 3-Phosphonooxypyruvate. 3-Phospho-D-glycerate + NAD+ <=> 3-Phosphonooxypyruvate + NADH + H+ (R01513, EC 1.1.1.95). Catalysed by D-3-phosphoglycerate dehydrogenase / 2-oxoglutarate reductase: serA_1 (MgSA37_00392), serA_2 (MgSA37_03005).
- D-Ribose 5-phosphate <=> 5-Phospho-alpha-D-ribose 1-diphosphate. ATP + D-Ribose 5-phosphate <=> AMP + 5-Phospho-alpha-D-ribose 1-diphosphate (R01049, EC 2.7.6.1). Catalysed by ribose-phosphate pyrophosphokinase: prs (MgSA37_00986).
- L-Serine <=> O-Acetyl-L-serine. L-Serine + Acetyl-CoA <=> O-Acetyl-L-serine + CoA (R00586, EC 2.3.1.30). Catalysed by serine O-acetyltransferase: cysE_1 (MgSA37_03946).
- L-Serine <=> 5,10-Methylenetetrahydromethanopterin. L-Serine + 5,6,7,8-Tetrahydromethanopterin <=> 5,10-Methylenetetrahydromethanopterin + Glycine + H2O (R09099, EC 2.1.2.1). Catalysed by glycine hydroxymethyltransferase: glyA.
- 2-Phospho-D-glycerate <=> 3-Phospho-D-glycerate (R01518, EC 5.4.2.11, 5.4.2.12). Catalysed by 2,3-bisphosphoglycerate-dependent phosphoglycerate mutase: gpmA (MgSA37_02924); 2,3-bisphosphoglycerate-independent phosphoglycerate mutase: gpmI (MgSA37_01332).
- Homogentisate <=> 4-Maleylacetoacetate. Homogentisate + Oxygen <=> 4-Maleylacetoacetate (R02519, EC 1.13.11.5). Catalysed by homogentisate 1,2-dioxygenase: hmgA (MgSA37_01416).
- 4-Hydroxybenzoate <=> Phenol. 4-Hydroxybenzoate <=> Phenol + CO2 (R01238, EC 4.1.1.61). Catalysed by flavin prenyltransferase: MgSA37_02716.
- 2,3-Dihydroxytoluene <=> 2-Hydroxy-6-keto-2,4-heptadienoate. 2,3-Dihydroxytoluene + Oxygen <=> 2-Hydroxy-6-keto-2,4-heptadienoate (R04089, EC 1.13.11.2). Catalysed by catechol 2,3-dioxygenase: catE.
- D-Gluconic acid <=> 6-Phospho-D-gluconate. ATP + D-Gluconic acid <=> ADP + 6-Phospho-D-gluconate (R01737, EC 2.7.1.12). Catalysed by gluconokinase: xylB_1 (MgSA37_02842).
- L-Aspartate 4-semialdehyde <=> (2S,4S)-4-Hydroxy-2,3,4,5-tetrahydrodipicolinate. L-Aspartate 4-semialdehyde + Pyruvate <=> (2S,4S)-4-Hydroxy-2,3,4,5-tetrahydrodipicolinate + H2O (R10147, EC 4.3.3.7). Catalysed by 4-hydroxy-tetrahydrodipicolinate synthase: dapA (MgSA37_04210).
- 3-Hydroxypimeloyl-CoA <=> 3-Oxopimeloyl-CoA. 3-Hydroxypimeloyl-CoA + NAD+ <=> 3-Oxopimeloyl-CoA + NADH + H+ (R05305, EC 1.1.1.35). Catalysed by 3-hydroxyacyl-CoA dehydrogenase: fadN.
- 3-Oxopimeloyl-CoA <=> Glutaryl-CoA. 3-Oxopimeloyl-CoA + CoA <=> Glutaryl-CoA + Acetyl-CoA (R05586, EC 2.3.1.16). Catalysed by acetyl-CoA acyltransferase: fadA.
- Ammonia <=> L-Glutamine. ATP + L-Glutamate + Ammonia <=> ADP + Orthophosphate + L-Glutamine (R00253, EC 6.3.1.2). Catalysed by glutamine synthetase: glnA (MgSA37_01868), glnII (MgSA37_02316), puuA (MgSA37_02320).
- Acrylic acid <=> Acrylamide. Acrylic acid + Ammonia <=> Acrylamide + H2O (R05551, EC 3.5.1.4). Catalysed by amidase: gatA_1 (MgSA37_03990).
- 3'-Phosphoadenylyl sulfate <=> Adenylyl sulfate. 3'-Phosphoadenylyl sulfate + H2O <=> Adenylyl sulfate + Orthophosphate (R00508, EC 3.1.3.7). Catalysed by 3'(2'), 5'-bisphosphate nucleotidase: cysQ (MgSA37_03590); bifunctional oligoribonuclease and PAP phosphatase NrnA: nrnA (MgSA37_00202).
- O-Succinyl-L-homoserine + Hydrogen sulfide <=> L-Homocysteine + Succinate (R01288, EC 2.5.1.48). Catalysed by cystathionine gamma-synthase: metC_2 (MgSA37_02973).
- UDP-glucose <=> UDP-glucuronate. UDP-glucose + H2O + 2 NAD+ <=> UDP-glucuronate + 2 NADH + 2 H+ (R00286, EC 1.1.1.22). Catalysed by UDPglucose 6-dehydrogenase: tuaD (MgSA37_00526).
- (R)-Lactate <=> Pyruvate. (R)-Lactate + NAD+ <=> Pyruvate + NADH + H+ (R00704, EC 1.1.1.28). Catalysed by D-lactate dehydrogenase: ldhA_1 (MgSA37_02021), ldhA_2 (MgSA37_02883).
- Ethanol <=> Acetaldehyde. Ethanol + NADP+ <=> Acetaldehyde + NADPH + H+ (R00746, EC 1.1.1.2). Catalysed by alcohol dehydrogenase (NADP+): adhC2 (MgSA37_01835).
- Ethanol <=> Acetaldehyde. Ethanol + NAD+ <=> Acetaldehyde + NADH + H+ (R00754, EC 1.1.1.1). Catalysed by acetaldehyde dehydrogenase / alcohol dehydrogenase: adhE; alcohol dehydrogenase, propanol-preferring: adhT_2 (MgSA37_00927).
- D-Fructose 1-phosphate <=> Glycerone phosphate. D-Fructose 1-phosphate <=> Glycerone phosphate + D-Glyceraldehyde (R02568, EC 4.1.2.13). Catalysed by fructose-bisphosphate aldolase, class I: fda; fructose-bisphosphate aldolase, class II: fbaA.
- D-Glucose 1-phosphate <=> alpha-D-Glucose. D-Glucose 1-phosphate + H2O <=> alpha-D-Glucose + Orthophosphate (R00947, EC 3.1.3.10). Catalysed by glucose-1-phosphatase: yihX (MgSA37_01924).
- alpha-D-Glucose <=> beta-D-Glucose (R01602, EC 5.1.3.3). Catalysed by aldose 1-epimerase: mro_1 (MgSA37_02324), mro_2 (MgSA37_03490).
- beta-D-Glucose <=> D-Glucono-1,5-lactone. beta-D-Glucose + NAD+ <=> D-Glucono-1,5-lactone + NADH + H+ (R01520, EC 1.1.1.47). Catalysed by glucose 1-dehydrogenase: gdh (MgSA37_02942).
- D-Glucono-1,5-lactone <=> D-Gluconic acid. D-Glucono-1,5-lactone + H2O <=> D-Gluconic acid (R01519, EC 3.1.1.17). Catalysed by gluconolactonase: gnl (MgSA37_03159).
- beta-D-Glucose <=> D-Glucono-1,5-lactone. beta-D-Glucose + NADP+ <=> D-Glucono-1,5-lactone + NADPH + H+ (R01521, EC 1.1.1.47). Catalysed by glucose 1-dehydrogenase: gdh.
- beta-D-Glucose <=> beta-D-Glucose 6-phosphate. ATP + beta-D-Glucose <=> ADP + beta-D-Glucose 6-phosphate (R01600, EC 2.7.1.2). Catalysed by glucokinase: glcK (MgSA37_03178).
- alpha-D-Glucose <=> alpha-D-Glucose 6-phosphate. ATP + alpha-D-Glucose <=> ADP + alpha-D-Glucose 6-phosphate (R01786, EC 2.7.1.2). Catalysed by glucokinase: glcK.
- D-Glucose 1-phosphate <=> alpha-D-Glucose 6-phosphate (R00959, EC 5.4.2.2). Catalysed by phosphoglucomutase: pgcA (MgSA37_01690).
- Butanal <=> Butanoyl-CoA. Butanal + CoA + NAD+ <=> Butanoyl-CoA + NADH + H+ (R01172, EC 1.2.1.10). Catalysed by acetaldehyde dehydrogenase / alcohol dehydrogenase: adhE.
- Benzoyl phosphate <=> Benzoate. Benzoyl phosphate + H2O <=> Benzoate + Orthophosphate (R01421, EC 3.6.1.7). Catalysed by acylphosphatase: acyP (MgSA37_04341).
- D-Glucuronate <=> D-Fructuronate (R01482, EC 5.3.1.12). Catalysed by glucuronate isomerase: uxaC.
- Pyridoxine <=> Pyridoxal. Pyridoxine + NADP+ <=> Pyridoxal + NADPH + H+ (R01708, EC 1.1.1.65). Catalysed by pyridoxine 4-dehydrogenase: ydbC_1 (MgSA37_01854), ydbC_2 (MgSA37_03706).
- Pyridoxamine <=> Pyridoxal. Pyridoxamine + H2O + Oxygen <=> Pyridoxal + Ammonia + Hydrogen peroxide (R01710, EC 1.4.3.5). Catalysed by pyridoxamine 5'-phosphate oxidase: pdxH (MgSA37_02126).
- Pyridoxine <=> Pyridoxal. Pyridoxine + Oxygen <=> Pyridoxal + Hydrogen peroxide (R01711, EC 1.4.3.5). Catalysed by pyridoxamine 5'-phosphate oxidase: pdxH.
- L-Homoserine <=> O-Phospho-L-homoserine. ATP + L-Homoserine <=> ADP + O-Phospho-L-homoserine (R01771, EC 2.7.1.39). Catalysed by homoserine kinase: thrB_1 (MgSA37_01437).
- O-Phospho-L-homoserine <=> L-Threonine. O-Phospho-L-homoserine + H2O <=> L-Threonine + Orthophosphate (R01466, EC 4.2.3.1). Catalysed by threonine synthase: thrC (MgSA37_01436).
- L-Threonine <=> Glycine. L-Threonine <=> Glycine + Acetaldehyde (R00751, EC 4.1.2.48). Catalysed by threonine aldolase: ltaA (MgSA37_02138).
- L-Homoserine <=> L-Aspartate 4-semialdehyde. L-Homoserine + NAD+ <=> L-Aspartate 4-semialdehyde + NADH + H+ (R01773, EC 1.1.1.3). Catalysed by homoserine dehydrogenase: hom (MgSA37_02981); bifunctional aspartokinase / homoserine dehydrogenase 1: thrA_2.
- L-Homoserine <=> L-Aspartate 4-semialdehyde. L-Homoserine + NADP+ <=> L-Aspartate 4-semialdehyde + NADPH + H+ (R01775, EC 1.1.1.3). Catalysed by homoserine dehydrogenase: hom; bifunctional aspartokinase / homoserine dehydrogenase 1: thrA_2.
- L-Homoserine <=> O-Succinyl-L-homoserine. Succinyl-CoA + L-Homoserine <=> CoA + O-Succinyl-L-homoserine (R01777, EC 2.3.1.46). Catalysed by homoserine O-acetyltransferase/O-succinyltransferase: metX (MgSA37_02980).
- Androsta-1,4-diene-3,17-dione <=> 9alpha-Hydroxyandrosta-1,4-diene-3,17-dione. Androsta-1,4-diene-3,17-dione + 2 Reduced ferredoxin + 2 H+ + Oxygen <=> 9alpha-Hydroxyandrosta-1,4-diene-3,17-dione + 2 Oxidized ferredoxin + H2O (R09860, EC 1.14.15.30). Catalysed by 3-ketosteroid 9alpha-monooxygenase subunit B: hmp (MgSA37_00351).
- L-Rhamnose <=> L-Rhamnulose (R02437, EC 5.3.1.14). Catalysed by L-rhamnose isomerase / sugar isomerase: MgSA37_03211.
- epsilon-Caprolactone <=> 6-Hydroxyhexanoic acid. epsilon-Caprolactone + H2O <=> 6-Hydroxyhexanoic acid (R03751, EC 3.1.1.17). Catalysed by gluconolactonase: gnl.
- LL-2,6-Diaminoheptanedioate <=> meso-2,6-Diaminoheptanedioate (R02735, EC 5.1.1.7). Catalysed by diaminopimelate epimerase: dapF (MgSA37_03656).
- meso-2,6-Diaminoheptanedioate <=> L-Lysine. meso-2,6-Diaminoheptanedioate <=> L-Lysine + CO2 (R00451, EC 4.1.1.20). Catalysed by diaminopimelate decarboxylase: lysA_1 (MgSA37_01745).
- D-Allose 6-phosphate <=> D-Allulose 6-phosphate (R09030, EC 5.3.1.6). Catalysed by ribose 5-phosphate isomerase B: rpiB.
- 3-Hydroxy-3-(4-methylpent-3-en-1-yl)glutaryl-CoA <=> 7-Methyl-3-oxo-6-octenoyl-CoA. 3-Hydroxy-3-(4-methylpent-3-en-1-yl)glutaryl-CoA <=> 7-Methyl-3-oxo-6-octenoyl-CoA + Acetate (R08090, EC 4.1.3.4). Catalysed by hydroxymethylglutaryl-CoA lyase: yngG (MgSA37_03455).
- 7-Methyl-3-oxo-6-octenoyl-CoA <=> 5-Methylhex-4-enoyl-CoA + Acetyl-CoA. 7-Methyl-3-oxo-6-octenoyl-CoA + CoA <=> 5-Methylhex-4-enoyl-CoA + Acetyl-CoA (R08091, EC 2.3.1.16). Catalysed by acetyl-CoA acyltransferase: fadA.
- 5-Methyl-3-oxo-4-hexenoyl-CoA <=> 3-Methylcrotonyl-CoA. 5-Methyl-3-oxo-4-hexenoyl-CoA + CoA <=> 3-Methylcrotonyl-CoA + Acetyl-CoA (R08095, EC 2.3.1.16). Catalysed by acetyl-CoA acyltransferase: fadA.
- O-Phospho-L-serine <=> 3-Phosphonooxypyruvate. O-Phospho-L-serine + 2-Oxoglutarate <=> 3-Phosphonooxypyruvate + L-Glutamate (R04173, EC 2.6.1.52). Catalysed by phosphoserine aminotransferase: serC_1 (MgSA37_02253), serC_2 (MgSA37_03006).
- Protoanemonin <=> cis-Acetylacrylate. Protoanemonin + H2O <=> cis-Acetylacrylate (R05510, EC 3.1.1.45). Catalysed by carboxymethylenebutenolidase: clcD_1 (MgSA37_02162), clcD_2 (MgSA37_03650).
- 2,3,4,5-Tetrahydrodipicolinate <=> N-Succinyl-2-L-amino-6-oxoheptanedioate. Succinyl-CoA + 2,3,4,5-Tetrahydrodipicolinate + H2O <=> CoA + N-Succinyl-2-L-amino-6-oxoheptanedioate (R04365, EC 2.3.1.117). Catalysed by 2,3,4,5-tetrahydropyridine-2,6-dicarboxylate N-succinyltransferase: dapD (MgSA37_03543).
- N-Succinyl-LL-2,6-diaminoheptanedioate <=> N-Succinyl-2-L-amino-6-oxoheptanedioate. N-Succinyl-LL-2,6-diaminoheptanedioate + 2-Oxoglutarate <=> N-Succinyl-2-L-amino-6-oxoheptanedioate + L-Glutamate (R04475, EC 2.6.1.17). Catalysed by acetylornithine/N-succinyldiaminopimelate aminotransferase: argD (MgSA37_02914).
- cis-4-Carboxymethylenebut-2-en-4-olide <=> 2-Maleylacetate. cis-4-Carboxymethylenebut-2-en-4-olide + H2O <=> 2-Maleylacetate (R03893, EC 3.1.1.45). Catalysed by carboxymethylenebutenolidase: clcD_1, clcD_2.
- 3-Sulfocatechol <=> 2-Hydroxymuconate. 3-Sulfocatechol + Oxygen + H2O <=> 2-Hydroxymuconate + Sulfite (R07795, EC 1.13.11.2). Catalysed by catechol 2,3-dioxygenase: catE.
- Chloroacetic acid <=> Glycolate. Chloroacetic acid + H2O <=> Glycolate + Hydrochloric acid (R05287, EC 3.8.1.2). Catalysed by 2-haloacid dehalogenase: MgSA37_00084, MgSA37_01413.
- trans-3-Chloro-2-propene-1-ol <=> trans-3-Chloroallyl aldehyde. trans-3-Chloro-2-propene-1-ol + NAD+ <=> trans-3-Chloroallyl aldehyde + NADH + H+ (R05233, EC 1.1.1.1). Catalysed by acetaldehyde dehydrogenase / alcohol dehydrogenase: adhE; alcohol dehydrogenase, propanol-preferring: adhT_2.
- cis-3-Chloro-2-propene-1-ol <=> cis-3-Chloroallyl aldehyde. cis-3-Chloro-2-propene-1-ol + NAD+ <=> cis-3-Chloroallyl aldehyde + NADH + H+ (R05234, EC 1.1.1.1). Catalysed by acetaldehyde dehydrogenase / alcohol dehydrogenase: adhE; alcohol dehydrogenase, propanol-preferring: adhT_2.
- 3-Vinylcatechol <=> 2-Hydroxy-6-oxoocta-2,4,7-trienoate. 3-Vinylcatechol + Oxygen <=> 2-Hydroxy-6-oxoocta-2,4,7-trienoate (R05404, EC 1.13.11.2). Catalysed by catechol 2,3-dioxygenase: catE.
- Benzoylacetyl-CoA <=> Benzoyl-CoA. Benzoylacetyl-CoA + CoA <=> Benzoyl-CoA + Acetyl-CoA (R05506, EC 2.3.1.16). Catalysed by acetyl-CoA acyltransferase: fadA.
- 4-Chlorocatechol <=> 5-Chloro-2-hydroxymuconic semialdehyde. 4-Chlorocatechol + Oxygen <=> 5-Chloro-2-hydroxymuconic semialdehyde (R05406, EC 1.13.11.2). Catalysed by catechol 2,3-dioxygenase: catE.
- cis-2-Chloro-4-carboxymethylenebut-2-en-1,4-olide <=> 2-Chloromaleylacetate. cis-2-Chloro-4-carboxymethylenebut-2-en-1,4-olide + H2O <=> 2-Chloromaleylacetate (R05511, EC 3.1.1.45). Catalysed by carboxymethylenebutenolidase: clcD_1, clcD_2.
- trans-4-Carboxymethylenebut-2-en-4-olide <=> 2-Maleylacetate. trans-4-Carboxymethylenebut-2-en-4-olide + H2O <=> 2-Maleylacetate (R06838, EC 3.1.1.45). Catalysed by carboxymethylenebutenolidase: clcD_1, clcD_2.
- D-Mannonate <=> 2-Dehydro-3-deoxy-D-gluconate. D-Mannonate <=> 2-Dehydro-3-deoxy-D-gluconate + H2O (R05606, EC 4.2.1.8). Catalysed by mannonate dehydratase: uxuA (MgSA37_03500).
- 2,5-Dichloro-carboxymethylenebut-2-en-4-olide <=> 2,5-Dichloro-4-oxohex-2-enedioate. 2,5-Dichloro-carboxymethylenebut-2-en-4-olide + H2O <=> 2,5-Dichloro-4-oxohex-2-enedioate (R06835, EC 3.1.1.45). Catalysed by carboxymethylenebutenolidase: clcD_1, clcD_2.
- 1-Hydroxymethylnaphthalene <=> 1-Naphthaldehyde. 1-Hydroxymethylnaphthalene + NAD+ <=> 1-Naphthaldehyde + NADH + H+ (R06917, EC 1.1.1.1). Catalysed by acetaldehyde dehydrogenase / alcohol dehydrogenase: adhE; alcohol dehydrogenase, propanol-preferring: adhT_2.
- (2-Naphthyl)methanol <=> 2-Naphthaldehyde. (2-Naphthyl)methanol + NAD+ <=> 2-Naphthaldehyde + NADH + H+ (R06927, EC 1.1.1.1). Catalysed by acetaldehyde dehydrogenase / alcohol dehydrogenase: adhE; alcohol dehydrogenase, propanol-preferring: adhT_2.
- 2-Phenylacetamide <=> Phenylacetic acid. 2-Phenylacetamide + H2O <=> Phenylacetic acid + Ammonia (R02540, EC 3.5.1.4). Catalysed by amidase: gatA_1.
- Thiobenzamide <=> Thiobenzamide S-oxide. Thiobenzamide + Oxygen + NADPH + H+ <=> Thiobenzamide S-oxide + NADP+ + H2O (R07836, EC 1.14.13.-). Catalysed by monooxygenase: ethA (MgSA37_00656).
- Thiobenzamide S-oxide <=> Thiobenzamide S,S-dioxide. Thiobenzamide S-oxide + NADPH + H+ + Oxygen <=> Thiobenzamide S,S-dioxide + NADP+ + H2O (R07837, EC 1.14.13.-). Catalysed by monooxygenase: ethA.
- Benzamide <=> Benzoate. Benzamide + H2O <=> Benzoate + Ammonia (R05590, EC 3.5.1.4). Catalysed by amidase: gatA_1.
- Trinitrotoluene <=> 4-Hydroxylamino-2,6-dinitrotoluene. Trinitrotoluene + 2 NADPH + 2 H+ <=> 4-Hydroxylamino-2,6-dinitrotoluene + 2 NADP+ + H2O (R08014, EC 1.-.-.-). Catalysed by N-ethylmaleimide reductase: nemA_1 (MgSA37_01411).
- 2,4-Diamino-6-nitrotoluene <=> 2,4-Diamino-6-hydroxylaminotoluene (R08034, EC 1.12.99.6). Catalysed by hydrogenase large subunit: hyaB (MgSA37_01679); hydrogenase small subunit: hoxK (MgSA37_01678).
- Trinitrotoluene <=> 4-Hydroxylamino-2,6-dinitrotoluene. Trinitrotoluene + 2 NADH + 2 H+ <=> 4-Hydroxylamino-2,6-dinitrotoluene + 2 NAD+ + H2O (R08017, EC 1.-.-.-). Catalysed by N-ethylmaleimide reductase: nemA_1.
- Trinitrotoluene <=> 2-Hydroxylamino-4,6-dinitrotoluene. Trinitrotoluene + 2 NADH + 2 H+ <=> 2-Hydroxylamino-4,6-dinitrotoluene + 2 NAD+ + H2O (R08042, EC 1.-.-.-). Catalysed by N-ethylmaleimide reductase: nemA_1.
- 5-Fluoromuconolactone <=> 2-Maleylacetate. 5-Fluoromuconolactone + H2O <=> 2-Maleylacetate + Hydrofluoric acid (R08120, EC 3.1.1.45). Catalysed by carboxymethylenebutenolidase: clcD_1, clcD_2.
- 4-Fluoromuconolactone <=> 2-Maleylacetate. 4-Fluoromuconolactone + H2O <=> 2-Maleylacetate + Hydrofluoric acid (R08121, EC 3.1.1.45). Catalysed by carboxymethylenebutenolidase: clcD_1, clcD_2.
- L-Fucono-1,5-lactone <=> L-Fuconate. L-Fucono-1,5-lactone + H2O <=> L-Fuconate (R10689, EC 3.1.1.120). Catalysed by L-fucono-1,5-lactonase: MgSA37_02346.
- 2,3,5-Trichlorodienelactone <=> 2,3,5-Trichloromaleylacetate. 2,3,5-Trichlorodienelactone + H2O <=> 2,3,5-Trichloromaleylacetate (R09136, EC 3.1.1.45). Catalysed by carboxymethylenebutenolidase: clcD_1, clcD_2.
- 3-Chloro-2-methyldienelactone <=> 3-Chloro-2-methylmaleylacetate. 3-Chloro-2-methyldienelactone + H2O <=> 3-Chloro-2-methylmaleylacetate (R09220, EC 3.1.1.45). Catalysed by carboxymethylenebutenolidase: clcD_1, clcD_2.
- 2-Chloro-5-methyl-cis-dienelactone <=> 2-Chloro-5-methylmaleylacetate. 2-Chloro-5-methyl-cis-dienelactone + H2O <=> 2-Chloro-5-methylmaleylacetate (R09222, EC 3.1.1.45). Catalysed by carboxymethylenebutenolidase: clcD_1, clcD_2.
- 1-Keto-D-chiro-inositol <=> 2,4,6/3,5-Pentahydroxycyclohexanone (R09952, EC 5.3.99.11). Catalysed by 2-keto-myo-inositol isomerase: MgSA37_01693.
- scyllo-Inositol <=> 2,4,6/3,5-Pentahydroxycyclohexanone. scyllo-Inositol + NADP+ <=> 2,4,6/3,5-Pentahydroxycyclohexanone + NADPH + H+ (R09954, EC 1.1.1.-). Catalysed by scyllo-inositol 2-dehydrogenase (NADP+): afr_1 (MgSA37_00501).
- beta-L-Fucopyranose <=> L-Fucono-1,5-lactone. beta-L-Fucopyranose + NADP+ <=> L-Fucono-1,5-lactone + NADPH + H+ (R13105, EC 1.1.1.435). Catalysed by L-fucose dehydrogenase: lvr (MgSA37_02345).
- 3,24-Dioxocholest-4-en-26-oyl-CoA <=> 3-Oxochol-4-en-24-oyl-CoA. 3,24-Dioxocholest-4-en-26-oyl-CoA + CoA <=> 3-Oxochol-4-en-24-oyl-CoA + Propanoyl-CoA (R13467, EC 2.3.1.16). Catalysed by acetyl-CoA acyltransferase: fadA.
- 3,22-Dioxochol-4-en-24-oyl-CoA <=> 3-Oxopregnene-20-carboxyl-CoA. 3,22-Dioxochol-4-en-24-oyl-CoA + CoA <=> 3-Oxopregnene-20-carboxyl-CoA + Acetyl-CoA (R13471, EC 2.3.1.16). Catalysed by acetyl-CoA acyltransferase: fadA.
- 3-[(3aS,4S,5R,7aS)-5-Hydroxy-7a-methyl-1-oxooctahydro-1H-inden-4-yl]-3-oxopropanoyl-CoA <=> (3aS,4S,5R,7aS)-5-Hydroxy-7a-methyl-1-oxooctahydro-1H-indene-4-carboxyl-CoA + Acetyl-CoA. 3-[(3aS,4S,5R,7aS)-5-Hydroxy-7a-methyl-1-oxooctahydro-1H-inden-4-yl]-3-oxopropanoyl-CoA + CoA <=> (3aS,4S,5R,7aS)-5-Hydroxy-7a-methyl-1-oxooctahydro-1H-indene-4-carboxyl-CoA + Acetyl-CoA (R13479, EC 2.3.1.16). Catalysed by acetyl-CoA acyltransferase: fadA.
- 9-Carboxy-6-methyl-3,7-dioxononanoyl-CoA <=> 7-Carboxy-4-methyl-5-oxoheptanoyl-CoA. 9-Carboxy-6-methyl-3,7-dioxononanoyl-CoA + CoA <=> 7-Carboxy-4-methyl-5-oxoheptanoyl-CoA + Acetyl-CoA (R13483, EC 2.3.1.16). Catalysed by acetyl-CoA acyltransferase: fadA.

[Other genes on the map]
- kduI (MgSA37_02537): 4-deoxy-L-threo-5-hexosulose-uronate ketol-isomerase [K01815; EC 5.3.1.17]
- fdx_1 (MgSA37_01791): 2Fe-2S ferredoxin [K04755]
- MgSA37_04044: Cupin domain protein [K26933; EC 4.2.99.25]

[Modules complete in this genome]
- Assimilatory sulfate reduction, sulfate => H2S (M00176)
- CAM (Crassulacean acid metabolism), dark (M00168)
